Pathway: Glycine, serine and threonine metabolism - Colwellia sp. PAMC 20917
KEGG pathway coz00260
Organism: Colwellia sp. PAMC 20917 (Prokaryotes > Bacteria > other Gammaproteobacteria > Colwellia)
Genes are placed on KEGG's reference pathway by orthology. The organism may not use every step.
Class: Metabolism > Amino acid metabolism

[Threonine biosynthesis, aspartate => homoserine => threonine (module M00018, complete in this genome)]
1) L-Aspartate => 4-Phospho-L-aspartate. ATP + L-Aspartate <=> ADP + 4-Phospho-L-aspartate (R00480, EC 2.7.2.4). Catalysed by aspartate kinase: A3Q34_19335; bifunctional aspartokinase / homoserine dehydrogenase 1: thrA (A3Q34_07725); bifunctional aspartokinase / homoserine dehydrogenase 2: A3Q34_09190.
2) 4-Phospho-L-aspartate => L-Aspartate 4-semialdehyde. L-Aspartate 4-semialdehyde + Orthophosphate + NADP+ <=> 4-Phospho-L-aspartate + NADPH + H+ (R02291, EC 1.2.1.11). Catalysed by aspartate-semialdehyde dehydrogenase: A3Q34_04610.
3) L-Aspartate 4-semialdehyde <=> L-Homoserine. L-Homoserine + NAD+ <=> L-Aspartate 4-semialdehyde + NADH + H+ (R01773, EC 1.1.1.3). Catalysed by bifunctional aspartokinase / homoserine dehydrogenase 1: thrA; bifunctional aspartokinase / homoserine dehydrogenase 2: A3Q34_09190. Alternatively: L-Homoserine + NADP+ <=> L-Aspartate 4-semialdehyde + NADPH + H+ (R01775, EC 1.1.1.3). Catalysed by bifunctional aspartokinase / homoserine dehydrogenase 1: thrA; bifunctional aspartokinase / homoserine dehydrogenase 2: A3Q34_09190.
4) L-Homoserine => O-Phospho-L-homoserine. ATP + L-Homoserine <=> ADP + O-Phospho-L-homoserine (R01771, EC 2.7.1.39). Catalysed by homoserine kinase: A3Q34_07730.
5) O-Phospho-L-homoserine => L-Threonine. O-Phospho-L-homoserine + H2O <=> L-Threonine + Orthophosphate (R01466, EC 4.2.3.1). Catalysed by threonine synthase: A3Q34_07735.

[Betaine biosynthesis, choline => betaine (module M00555, complete in this genome)]
1) Choline => Betaine aldehyde. Choline + Acceptor <=> Betaine aldehyde + Reduced acceptor (R01025, EC 1.1.99.1). Catalysed by choline dehydrogenase: A3Q34_00605.
2) Betaine aldehyde => Betaine. Betaine aldehyde + NAD+ + H2O <=> Betaine + NADH + 2 H+ (R02565, EC 1.2.1.8). Catalysed by betaine-aldehyde dehydrogenase: A3Q34_00610. Alternatively: Betaine aldehyde + NADP+ + H2O <=> Betaine + NADPH + 2 H+ (R02566, EC 1.2.1.8). Catalysed by betaine-aldehyde dehydrogenase: A3Q34_00610.

[Glycine cleavage system (module M00621, complete in this genome)]
1) Glycine + Lipoylprotein <=> [Protein]-S8-aminomethyldihydrolipoyllysine + CO2 (R03425, EC 1.4.4.2). Catalysed by glycine cleavage system P protein (glycine dehydrogenase): A3Q34_04335.
2) [Protein]-S8-aminomethyldihydrolipoyllysine + Tetrahydrofolate <=> Dihydrolipoylprotein + 5,10-Methylenetetrahydrofolate + Ammonia (R04125, EC 2.1.2.10). Catalysed by glycine cleavage system T protein (aminomethyltransferase): gcvT (A3Q34_04345).
3) Dihydrolipoylprotein => Lipoylprotein. Dihydrolipoylprotein + NAD+ <=> Lipoylprotein + NADH + H+ (R03815, EC 1.8.1.4). Catalysed by dihydrolipoyl dehydrogenase: A3Q34_13390.
4) From the substrate of step 2: Glycine + Tetrahydrofolate => Ammonia + 5,10-Methylenetetrahydrofolate. Glycine + Tetrahydrofolate + NAD+ <=> 5,10-Methylenetetrahydrofolate + Ammonia + CO2 + NADH + H+ (R01221, EC 1.4.1.27). Catalysed by glycine cleavage system P protein (glycine dehydrogenase): A3Q34_04335; dihydrolipoyl dehydrogenase: A3Q34_13390; glycine cleavage system T protein (aminomethyltransferase): gcvT; glycine cleavage system H protein: A3Q34_04340.

[Serine biosynthesis, glycerate-3P => serine (module M00020, partly present)]
1) 3-Phospho-D-glycerate <=> 3-Phosphonooxypyruvate. 3-Phospho-D-glycerate + NAD+ <=> 3-Phosphonooxypyruvate + NADH + H+ (R01513, EC 1.1.1.95). Catalysed by D-3-phosphoglycerate dehydrogenase / 2-oxoglutarate reductase: A3Q34_06290.
2) 3-Phosphonooxypyruvate <=> O-Phospho-L-serine. O-Phospho-L-serine + 2-Oxoglutarate <=> 3-Phosphonooxypyruvate + L-Glutamate (R04173, EC 2.6.1.52). Catalysed by phosphoserine aminotransferase: A3Q34_02055.
3) O-Phospho-L-serine => L-Serine. Reaction R00582. No gene is listed for this step.

[Further reactions]
- Glycine <=> L-Serine. 5,10-Methylenetetrahydrofolate + Glycine + H2O <=> Tetrahydrofolate + L-Serine (R00945, EC 2.1.2.1). Catalysed by glycine hydroxymethyltransferase: glyA (A3Q34_13690).
- L-Serine => Pyruvate. L-Serine <=> Pyruvate + Ammonia (R00220, EC 4.3.1.17, 4.3.1.19). Catalysed by L-serine dehydratase: A3Q34_03190; threonine dehydratase: A3Q34_10875.
- L-Threonine <=> Glycine. L-Threonine <=> Glycine + Acetaldehyde (R00751, EC 4.1.2.48). Catalysed by threonine aldolase: A3Q34_07015.
- Glycine <=> L-2-Amino-3-oxobutanoic acid. Acetyl-CoA + Glycine <=> CoA + L-2-Amino-3-oxobutanoic acid (R00371, EC 2.3.1.29). Catalysed by glycine C-acetyltransferase: A3Q34_10990.
- Aminoacetone => Methylglyoxal. Aminoacetone + H2O + Oxygen <=> Methylglyoxal + Ammonia + Hydrogen peroxide (R02529, EC 1.4.3.4). Catalysed by monoamine oxidase: A3Q34_17045.
- Glycine <=> Glyoxylate. Glycine + 2-Oxoglutarate <=> Glyoxylate + L-Glutamate (R00372, EC 2.6.1.44). Catalysed by alanine-glyoxylate transaminase / serine-glyoxylate transaminase / serine-pyruvate transaminase: A3Q34_15435.
- Glycine <=> L-Allothreonine. L-Allothreonine <=> Glycine + Acetaldehyde (R06171, EC 4.1.2.48). Catalysed by threonine aldolase: A3Q34_07015.
- L-Threonine => 2-Oxobutanoate. L-Threonine <=> 2-Oxobutanoate + Ammonia (R00996, EC 4.3.1.19). Catalysed by threonine dehydratase: A3Q34_10875.
- L-Threonine => L-2-Amino-3-oxobutanoic acid. L-Threonine + NAD+ <=> L-2-Amino-3-oxobutanoic acid + NADH + H+ (R01465, EC 1.1.1.103). Catalysed by threonine 3-dehydrogenase: tdh (A3Q34_10985).
- L-Serine <=> Hydroxypyruvate. L-Serine + Pyruvate <=> Hydroxypyruvate + L-Alanine (R00585, EC 2.6.1.51). Catalysed by alanine-glyoxylate transaminase / serine-glyoxylate transaminase / serine-pyruvate transaminase: A3Q34_15435.
- L-Serine <=> Glycine. L-Serine + Glyoxylate <=> Hydroxypyruvate + Glycine (R00588, EC 2.6.1.45). Catalysed by alanine-glyoxylate transaminase / serine-glyoxylate transaminase / serine-pyruvate transaminase: A3Q34_15435.
- L-Serine => Phosphatidylserine. CDP-diacylglycerol + L-Serine <=> CMP + Phosphatidylserine (R01800, EC 2.7.8.8). Catalysed by CDP-diacylglycerol---serine O-phosphatidyltransferase: A3Q34_12135; CDP-diacylglycerol---serine O-phosphatidyltransferase: A3Q34_05620.
- L-Serine => L-Tryptophan. L-Serine + Indoleglycerol phosphate <=> L-Tryptophan + D-Glyceraldehyde 3-phosphate + H2O (R02722, EC 4.2.1.20). Catalysed by tryptophan synthase alpha chain: A3Q34_03070; tryptophan synthase beta chain: A3Q34_03065.
- D-Glycerate <=> Hydroxypyruvate. D-Glycerate + NAD+ <=> Hydroxypyruvate + NADH + H+ (R01388, EC 1.1.1.29, 1.1.1.81). Catalysed by glycerate dehydrogenase: A3Q34_07590; glyoxylate/hydroxypyruvate reductase: A3Q34_15695.
- D-Glycerate <=> Hydroxypyruvate. D-Glycerate + NADP+ <=> Hydroxypyruvate + NADPH + H+ (R01392, EC 1.1.1.79, 1.1.1.81). Catalysed by glyoxylate/hydroxypyruvate reductase: A3Q34_15695.
- D-Glycerate => 3-Phospho-D-glycerate. ATP + D-Glycerate <=> ADP + 3-Phospho-D-glycerate (R01514, EC 2.7.1.31). Catalysed by D-glycerate 3-kinase: A3Q34_12590.
- 2-Phospho-D-glycerate <=> 3-Phospho-D-glycerate (R01518, EC 5.4.2.12). Catalysed by 2,3-bisphosphoglycerate-independent phosphoglycerate mutase: A3Q34_09370.

[Modules complete in this genome]
- Threonine biosynthesis, aspartate => homoserine => threonine (M00018)
- Betaine biosynthesis, choline => betaine (M00555)
- Glycine cleavage system (M00621)
